Glyoxylate and dicarboxylate metabolism in [Firmicutes] bacterium CIM:MAG 721 / [Bacillus] sp. CAG:988 (metagenomic species pangenome msp_1187)
Subsystem of Gut microbiome atlas model msp_1187, a genome-scale metabolic model of [Firmicutes] bacterium CIM:MAG 721 / [Bacillus] sp. CAG:988 (metagenomic species pangenome msp_1187). It holds 5 reactions.
The model file names no subsystems; reactions are grouped by the subsystem or pathway that their identifiers have in BiGG, VMH, KEGG or MetaCyc, so a group may be only a fragment of its pathway.

1. Formate:NAD+ oxidoreductase, EC 1.2.1.2
   NAD + Formate → NADH + CO2  (cytosol)

2. Glycol:NAD+ oxidoreductase, EC 1.1.1.77
   NAD + 1,2-Ethanediol ⇌ NADH + H+ + Glycolaldehyde  (cytosol)

3. glycolaldehyde:NAD+ oxidoreductase, EC 1.2.1.21
   H2O + NAD + Glycolaldehyde → NADH + 2 H+ + Glycolate  (cytosol)

4. (S)-2-Hydroxy-acid:oxygen 2-oxidoreductase, EC 1.1.3.15
   O2 + Glycolate → H2O2 + Glyoxalate  (cytosol)

5. L-Glutamate:ferredoxin oxidoreductase (transaminating), EC 1.4.7.1
   2-Oxoglutarate + L-Glutamine + 2 H+ + 2 Reducedferredoxin → 2 L-Glutamate + 2 Oxidizedferredoxin  (cytosol)